Reactions with no subsystem in Komagataella phaffii GS115 (part 80 of 115)
Subsystem of modelPP_Insulin (edkerk/pcSecYeastSpecies), a genome-scale metabolic model of Komagataella phaffii GS115. It holds 18082 reactions and 849 genes.

15477. r_PAS_chr2-1_0121_peptide_translation
   850 H2O + 425 ATP + 425 GTP + 3 L-Tyrosyl-tRNA(Tyr) + 14 L-Alanyl-tRNA(Ala) + 10 L-Arginyl-tRNA(Arg) + 11 L-Asparaginyl-tRNA(Asn) + L-Cysteinyl-tRNA(Cys) + 10 L-Glutaminyl-tRNA(Gln) + 16 Glycyl-tRNA(Gly) + 6 L-Histidyl-tRNA(His) + 25 L-Isoleucyl-tRNA(Ile) + 22 L-Leucyl-tRNA(Leu) + 18 L-Lysine-tRNA (Lys) + 4 L-Methionyl-tRNA (Met) + 4 L-Phenylalanyl-tRNA(Phe) + 8 L-Prolyl-tRNA(Pro) + 14 L-Seryl-tRNA(Ser) + 4 L-Threonyl-tRNA(Thr) + 2 L-Tryptophanyl-tRNA(Trp) + 12 L-Valyl-tRNA(Val) + 8 L-Aspartyl-tRNA(Asp) + 20 L-Glutamyl-tRNA(Glu) → 850 H+ + 850 Phosphate + 425 ADP + 425 GDP + 3 tRNA(Tyr) + 14 tRNA(Ala) + 10 tRNA(Arg) + 11 tRNA(Asn) + tRNA(Cys) + 10 tRNA(Gln) + 16 tRNA(Gly) + 6 tRNA(His) + 25 tRNA(Ile) + 22 tRNA(Leu) + 18 tRNA(Lys) + 4 tRNA(Met) + 4 tRNA(Phe) + 8 tRNA(Pro) + 14 tRNA(Ser) + 4 tRNA(Thr) + 2 tRNA(Trp) + 12 tRNA(Val) + 8 tRNA(Asp) + 20 tRNA (Glu) + PAS_chr2-1_0121_peptide  (cytoplasm)

15478. r_PAS_chr2-1_0123_peptide_translation
   4086 H2O + 2043 ATP + 2043 GTP + 45 L-Tyrosyl-tRNA(Tyr) + 42 L-Alanyl-tRNA(Ala) + 47 L-Arginyl-tRNA(Arg) + 52 L-Asparaginyl-tRNA(Asn) + 17 L-Cysteinyl-tRNA(Cys) + 41 L-Glutaminyl-tRNA(Gln) + 51 Glycyl-tRNA(Gly) + 29 L-Histidyl-tRNA(His) + 68 L-Isoleucyl-tRNA(Ile) + 102 L-Leucyl-tRNA(Leu) + 80 L-Lysine-tRNA (Lys) + 14 L-Methionyl-tRNA (Met) + 36 L-Phenylalanyl-tRNA(Phe) + 42 L-Prolyl-tRNA(Pro) + 91 L-Seryl-tRNA(Ser) + 56 L-Threonyl-tRNA(Thr) + 18 L-Tryptophanyl-tRNA(Trp) + 64 L-Valyl-tRNA(Val) + 70 L-Aspartyl-tRNA(Asp) + 56 L-Glutamyl-tRNA(Glu) → 4086 H+ + 4086 Phosphate + 2043 ADP + 2043 GDP + 45 tRNA(Tyr) + 42 tRNA(Ala) + 47 tRNA(Arg) + 52 tRNA(Asn) + 17 tRNA(Cys) + 41 tRNA(Gln) + 51 tRNA(Gly) + 29 tRNA(His) + 68 tRNA(Ile) + 102 tRNA(Leu) + 80 tRNA(Lys) + 14 tRNA(Met) + 36 tRNA(Phe) + 42 tRNA(Pro) + 91 tRNA(Ser) + 56 tRNA(Thr) + 18 tRNA(Trp) + 64 tRNA(Val) + 70 tRNA(Asp) + 56 tRNA (Glu) + PAS_chr2-1_0123_peptide  (cytoplasm)

15479. r_PAS_chr2-1_0125_peptide_translation
   4914 H2O + 2457 ATP + 2457 GTP + 43 L-Tyrosyl-tRNA(Tyr) + 67 L-Alanyl-tRNA(Ala) + 86 L-Arginyl-tRNA(Arg) + 43 L-Asparaginyl-tRNA(Asn) + 17 L-Cysteinyl-tRNA(Cys) + 53 L-Glutaminyl-tRNA(Gln) + 83 Glycyl-tRNA(Gly) + 31 L-Histidyl-tRNA(His) + 89 L-Isoleucyl-tRNA(Ile) + 101 L-Leucyl-tRNA(Leu) + 71 L-Lysine-tRNA (Lys) + 45 L-Methionyl-tRNA (Met) + 46 L-Phenylalanyl-tRNA(Phe) + 55 L-Prolyl-tRNA(Pro) + 78 L-Seryl-tRNA(Ser) + 77 L-Threonyl-tRNA(Thr) + 9 L-Tryptophanyl-tRNA(Trp) + 66 L-Valyl-tRNA(Val) + 77 L-Aspartyl-tRNA(Asp) + 91 L-Glutamyl-tRNA(Glu) → 4914 H+ + 4914 Phosphate + 2457 ADP + 2457 GDP + 43 tRNA(Tyr) + 67 tRNA(Ala) + 86 tRNA(Arg) + 43 tRNA(Asn) + 17 tRNA(Cys) + 53 tRNA(Gln) + 83 tRNA(Gly) + 31 tRNA(His) + 89 tRNA(Ile) + 101 tRNA(Leu) + 71 tRNA(Lys) + 45 tRNA(Met) + 46 tRNA(Phe) + 55 tRNA(Pro) + 78 tRNA(Ser) + 77 tRNA(Thr) + 9 tRNA(Trp) + 66 tRNA(Val) + 77 tRNA(Asp) + 91 tRNA (Glu) + PAS_chr2-1_0125_peptide  (cytoplasm)

15480. r_PAS_chr2-1_0129_peptide_translation
   2350 H2O + 1175 ATP + 1175 GTP + 25 L-Tyrosyl-tRNA(Tyr) + 55 L-Alanyl-tRNA(Ala) + 23 L-Arginyl-tRNA(Arg) + 29 L-Asparaginyl-tRNA(Asn) + 9 L-Cysteinyl-tRNA(Cys) + 11 L-Glutaminyl-tRNA(Gln) + 46 Glycyl-tRNA(Gly) + 8 L-Histidyl-tRNA(His) + 51 L-Isoleucyl-tRNA(Ile) + 57 L-Leucyl-tRNA(Leu) + 24 L-Lysine-tRNA (Lys) + 17 L-Methionyl-tRNA (Met) + 41 L-Phenylalanyl-tRNA(Phe) + 25 L-Prolyl-tRNA(Pro) + 43 L-Seryl-tRNA(Ser) + 30 L-Threonyl-tRNA(Thr) + 14 L-Tryptophanyl-tRNA(Trp) + 39 L-Valyl-tRNA(Val) + 18 L-Aspartyl-tRNA(Asp) + 22 L-Glutamyl-tRNA(Glu) → 2350 H+ + 2350 Phosphate + 1175 ADP + 1175 GDP + 25 tRNA(Tyr) + 55 tRNA(Ala) + 23 tRNA(Arg) + 29 tRNA(Asn) + 9 tRNA(Cys) + 11 tRNA(Gln) + 46 tRNA(Gly) + 8 tRNA(His) + 51 tRNA(Ile) + 57 tRNA(Leu) + 24 tRNA(Lys) + 17 tRNA(Met) + 41 tRNA(Phe) + 25 tRNA(Pro) + 43 tRNA(Ser) + 30 tRNA(Thr) + 14 tRNA(Trp) + 39 tRNA(Val) + 18 tRNA(Asp) + 22 tRNA (Glu) + PAS_chr2-1_0129_peptide  (cytoplasm)

15481. r_PAS_chr2-1_0140_peptide_translation
   2718 H2O + 1359 ATP + 1359 GTP + 22 L-Tyrosyl-tRNA(Tyr) + 56 L-Alanyl-tRNA(Ala) + 27 L-Arginyl-tRNA(Arg) + 26 L-Asparaginyl-tRNA(Asn) + L-Cysteinyl-tRNA(Cys) + 19 L-Glutaminyl-tRNA(Gln) + 55 Glycyl-tRNA(Gly) + 6 L-Histidyl-tRNA(His) + 40 L-Isoleucyl-tRNA(Ile) + 63 L-Leucyl-tRNA(Leu) + 55 L-Lysine-tRNA (Lys) + 11 L-Methionyl-tRNA (Met) + 22 L-Phenylalanyl-tRNA(Phe) + 25 L-Prolyl-tRNA(Pro) + 35 L-Seryl-tRNA(Ser) + 47 L-Threonyl-tRNA(Thr) + L-Tryptophanyl-tRNA(Trp) + 53 L-Valyl-tRNA(Val) + 59 L-Aspartyl-tRNA(Asp) + 56 L-Glutamyl-tRNA(Glu) → 2718 H+ + 2718 Phosphate + 1359 ADP + 1359 GDP + 22 tRNA(Tyr) + 56 tRNA(Ala) + 27 tRNA(Arg) + 26 tRNA(Asn) + tRNA(Cys) + 19 tRNA(Gln) + 55 tRNA(Gly) + 6 tRNA(His) + 40 tRNA(Ile) + 63 tRNA(Leu) + 55 tRNA(Lys) + 11 tRNA(Met) + 22 tRNA(Phe) + 25 tRNA(Pro) + 35 tRNA(Ser) + 47 tRNA(Thr) + tRNA(Trp) + 53 tRNA(Val) + 59 tRNA(Asp) + 56 tRNA (Glu) + PAS_chr2-1_0140_peptide  (cytoplasm)

15482. r_PAS_chr2-1_0146_peptide_translation
   670 H2O + 335 ATP + 335 GTP + 11 L-Tyrosyl-tRNA(Tyr) + 9 L-Alanyl-tRNA(Ala) + 7 L-Arginyl-tRNA(Arg) + 12 L-Asparaginyl-tRNA(Asn) + 6 L-Glutaminyl-tRNA(Gln) + 8 Glycyl-tRNA(Gly) + 5 L-Histidyl-tRNA(His) + 7 L-Isoleucyl-tRNA(Ile) + 18 L-Leucyl-tRNA(Leu) + 13 L-Lysine-tRNA (Lys) + 4 L-Methionyl-tRNA (Met) + 6 L-Phenylalanyl-tRNA(Phe) + 6 L-Prolyl-tRNA(Pro) + 10 L-Seryl-tRNA(Ser) + 8 L-Threonyl-tRNA(Thr) + 14 L-Valyl-tRNA(Val) + 8 L-Aspartyl-tRNA(Asp) + 15 L-Glutamyl-tRNA(Glu) → 670 H+ + 670 Phosphate + 335 ADP + 335 GDP + 11 tRNA(Tyr) + 9 tRNA(Ala) + 7 tRNA(Arg) + 12 tRNA(Asn) + 6 tRNA(Gln) + 8 tRNA(Gly) + 5 tRNA(His) + 7 tRNA(Ile) + 18 tRNA(Leu) + 13 tRNA(Lys) + 4 tRNA(Met) + 6 tRNA(Phe) + 6 tRNA(Pro) + 10 tRNA(Ser) + 8 tRNA(Thr) + 14 tRNA(Val) + 8 tRNA(Asp) + 15 tRNA (Glu) + PAS_chr2-1_0146_peptide  (cytoplasm)

15483. r_PAS_chr2-1_0158_peptide_translation
   2158 H2O + 1079 ATP + 1079 GTP + 25 L-Tyrosyl-tRNA(Tyr) + 29 L-Alanyl-tRNA(Ala) + 28 L-Arginyl-tRNA(Arg) + 24 L-Asparaginyl-tRNA(Asn) + 3 L-Cysteinyl-tRNA(Cys) + 21 L-Glutaminyl-tRNA(Gln) + 31 Glycyl-tRNA(Gly) + 14 L-Histidyl-tRNA(His) + 34 L-Isoleucyl-tRNA(Ile) + 45 L-Leucyl-tRNA(Leu) + 35 L-Lysine-tRNA (Lys) + 12 L-Methionyl-tRNA (Met) + 20 L-Phenylalanyl-tRNA(Phe) + 28 L-Prolyl-tRNA(Pro) + 40 L-Seryl-tRNA(Ser) + 34 L-Threonyl-tRNA(Thr) + 2 L-Tryptophanyl-tRNA(Trp) + 39 L-Valyl-tRNA(Val) + 37 L-Aspartyl-tRNA(Asp) + 38 L-Glutamyl-tRNA(Glu) → 2158 H+ + 2158 Phosphate + 1079 ADP + 1079 GDP + 25 tRNA(Tyr) + 29 tRNA(Ala) + 28 tRNA(Arg) + 24 tRNA(Asn) + 3 tRNA(Cys) + 21 tRNA(Gln) + 31 tRNA(Gly) + 14 tRNA(His) + 34 tRNA(Ile) + 45 tRNA(Leu) + 35 tRNA(Lys) + 12 tRNA(Met) + 20 tRNA(Phe) + 28 tRNA(Pro) + 40 tRNA(Ser) + 34 tRNA(Thr) + 2 tRNA(Trp) + 39 tRNA(Val) + 37 tRNA(Asp) + 38 tRNA (Glu) + PAS_chr2-1_0158_peptide  (cytoplasm)

15484. r_PAS_chr2-1_0160_peptide_translation
   3078 H2O + 1539 ATP + 1539 GTP + 26 L-Tyrosyl-tRNA(Tyr) + 69 L-Alanyl-tRNA(Ala) + 34 L-Arginyl-tRNA(Arg) + 30 L-Asparaginyl-tRNA(Asn) + 2 L-Cysteinyl-tRNA(Cys) + 27 L-Glutaminyl-tRNA(Gln) + 41 Glycyl-tRNA(Gly) + 12 L-Histidyl-tRNA(His) + 43 L-Isoleucyl-tRNA(Ile) + 65 L-Leucyl-tRNA(Leu) + 63 L-Lysine-tRNA (Lys) + 9 L-Methionyl-tRNA (Met) + 38 L-Phenylalanyl-tRNA(Phe) + 36 L-Prolyl-tRNA(Pro) + 54 L-Seryl-tRNA(Ser) + 35 L-Threonyl-tRNA(Thr) + 9 L-Tryptophanyl-tRNA(Trp) + 70 L-Valyl-tRNA(Val) + 49 L-Aspartyl-tRNA(Asp) + 57 L-Glutamyl-tRNA(Glu) → 3078 H+ + 3078 Phosphate + 1539 ADP + 1539 GDP + 26 tRNA(Tyr) + 69 tRNA(Ala) + 34 tRNA(Arg) + 30 tRNA(Asn) + 2 tRNA(Cys) + 27 tRNA(Gln) + 41 tRNA(Gly) + 12 tRNA(His) + 43 tRNA(Ile) + 65 tRNA(Leu) + 63 tRNA(Lys) + 9 tRNA(Met) + 38 tRNA(Phe) + 36 tRNA(Pro) + 54 tRNA(Ser) + 35 tRNA(Thr) + 9 tRNA(Trp) + 70 tRNA(Val) + 49 tRNA(Asp) + 57 tRNA (Glu) + PAS_chr2-1_0160_peptide  (cytoplasm)

15485. r_PAS_chr2-1_0163_peptide_translation
   4378 H2O + 2189 ATP + 2189 GTP + 44 L-Tyrosyl-tRNA(Tyr) + 63 L-Alanyl-tRNA(Ala) + 55 L-Arginyl-tRNA(Arg) + 59 L-Asparaginyl-tRNA(Asn) + 21 L-Cysteinyl-tRNA(Cys) + 45 L-Glutaminyl-tRNA(Gln) + 54 Glycyl-tRNA(Gly) + 17 L-Histidyl-tRNA(His) + 69 L-Isoleucyl-tRNA(Ile) + 102 L-Leucyl-tRNA(Leu) + 84 L-Lysine-tRNA (Lys) + 26 L-Methionyl-tRNA (Met) + 50 L-Phenylalanyl-tRNA(Phe) + 47 L-Prolyl-tRNA(Pro) + 77 L-Seryl-tRNA(Ser) + 64 L-Threonyl-tRNA(Thr) + 8 L-Tryptophanyl-tRNA(Trp) + 70 L-Valyl-tRNA(Val) + 66 L-Aspartyl-tRNA(Asp) + 73 L-Glutamyl-tRNA(Glu) → 4378 H+ + 4378 Phosphate + 2189 ADP + 2189 GDP + 44 tRNA(Tyr) + 63 tRNA(Ala) + 55 tRNA(Arg) + 59 tRNA(Asn) + 21 tRNA(Cys) + 45 tRNA(Gln) + 54 tRNA(Gly) + 17 tRNA(His) + 69 tRNA(Ile) + 102 tRNA(Leu) + 84 tRNA(Lys) + 26 tRNA(Met) + 50 tRNA(Phe) + 47 tRNA(Pro) + 77 tRNA(Ser) + 64 tRNA(Thr) + 8 tRNA(Trp) + 70 tRNA(Val) + 66 tRNA(Asp) + 73 tRNA (Glu) + PAS_chr2-1_0163_peptide  (cytoplasm)

15486. r_PAS_chr2-1_0166_peptide_translation
   1394 H2O + 697 ATP + 697 GTP + 16 L-Tyrosyl-tRNA(Tyr) + 27 L-Alanyl-tRNA(Ala) + 14 L-Arginyl-tRNA(Arg) + 11 L-Asparaginyl-tRNA(Asn) + 2 L-Cysteinyl-tRNA(Cys) + 12 L-Glutaminyl-tRNA(Gln) + 32 Glycyl-tRNA(Gly) + 10 L-Histidyl-tRNA(His) + 16 L-Isoleucyl-tRNA(Ile) + 37 L-Leucyl-tRNA(Leu) + 13 L-Lysine-tRNA (Lys) + 10 L-Methionyl-tRNA (Met) + 19 L-Phenylalanyl-tRNA(Phe) + 13 L-Prolyl-tRNA(Pro) + 38 L-Seryl-tRNA(Ser) + 27 L-Threonyl-tRNA(Thr) + 6 L-Tryptophanyl-tRNA(Trp) + 20 L-Valyl-tRNA(Val) + 10 L-Aspartyl-tRNA(Asp) + 15 L-Glutamyl-tRNA(Glu) → 1394 H+ + 1394 Phosphate + 697 ADP + 697 GDP + 16 tRNA(Tyr) + 27 tRNA(Ala) + 14 tRNA(Arg) + 11 tRNA(Asn) + 2 tRNA(Cys) + 12 tRNA(Gln) + 32 tRNA(Gly) + 10 tRNA(His) + 16 tRNA(Ile) + 37 tRNA(Leu) + 13 tRNA(Lys) + 10 tRNA(Met) + 19 tRNA(Phe) + 13 tRNA(Pro) + 38 tRNA(Ser) + 27 tRNA(Thr) + 6 tRNA(Trp) + 20 tRNA(Val) + 10 tRNA(Asp) + 15 tRNA (Glu) + PAS_chr2-1_0166_peptide  (cytoplasm)

15487. r_PAS_chr2-1_0168_peptide_translation
   3350 H2O + 1675 ATP + 1675 GTP + 31 L-Tyrosyl-tRNA(Tyr) + 58 L-Alanyl-tRNA(Ala) + 36 L-Arginyl-tRNA(Arg) + 52 L-Asparaginyl-tRNA(Asn) + 6 L-Cysteinyl-tRNA(Cys) + 39 L-Glutaminyl-tRNA(Gln) + 61 Glycyl-tRNA(Gly) + 13 L-Histidyl-tRNA(His) + 73 L-Isoleucyl-tRNA(Ile) + 75 L-Leucyl-tRNA(Leu) + 57 L-Lysine-tRNA (Lys) + 10 L-Methionyl-tRNA (Met) + 27 L-Phenylalanyl-tRNA(Phe) + 34 L-Prolyl-tRNA(Pro) + 65 L-Seryl-tRNA(Ser) + 40 L-Threonyl-tRNA(Thr) + 8 L-Tryptophanyl-tRNA(Trp) + 58 L-Valyl-tRNA(Val) + 43 L-Aspartyl-tRNA(Asp) + 51 L-Glutamyl-tRNA(Glu) → 3350 H+ + 3350 Phosphate + 1675 ADP + 1675 GDP + 31 tRNA(Tyr) + 58 tRNA(Ala) + 36 tRNA(Arg) + 52 tRNA(Asn) + 6 tRNA(Cys) + 39 tRNA(Gln) + 61 tRNA(Gly) + 13 tRNA(His) + 73 tRNA(Ile) + 75 tRNA(Leu) + 57 tRNA(Lys) + 10 tRNA(Met) + 27 tRNA(Phe) + 34 tRNA(Pro) + 65 tRNA(Ser) + 40 tRNA(Thr) + 8 tRNA(Trp) + 58 tRNA(Val) + 43 tRNA(Asp) + 51 tRNA (Glu) + PAS_chr2-1_0168_peptide  (cytoplasm)

15488. r_PAS_chr2-1_0173_peptide_translation
   3426 H2O + 1713 ATP + 1713 GTP + 33 L-Tyrosyl-tRNA(Tyr) + 48 L-Alanyl-tRNA(Ala) + 35 L-Arginyl-tRNA(Arg) + 53 L-Asparaginyl-tRNA(Asn) + 5 L-Cysteinyl-tRNA(Cys) + 37 L-Glutaminyl-tRNA(Gln) + 51 Glycyl-tRNA(Gly) + 19 L-Histidyl-tRNA(His) + 67 L-Isoleucyl-tRNA(Ile) + 80 L-Leucyl-tRNA(Leu) + 58 L-Lysine-tRNA (Lys) + 7 L-Methionyl-tRNA (Met) + 42 L-Phenylalanyl-tRNA(Phe) + 31 L-Prolyl-tRNA(Pro) + 53 L-Seryl-tRNA(Ser) + 44 L-Threonyl-tRNA(Thr) + 19 L-Tryptophanyl-tRNA(Trp) + 61 L-Valyl-tRNA(Val) + 50 L-Aspartyl-tRNA(Asp) + 63 L-Glutamyl-tRNA(Glu) → 3426 H+ + 3426 Phosphate + 1713 ADP + 1713 GDP + 33 tRNA(Tyr) + 48 tRNA(Ala) + 35 tRNA(Arg) + 53 tRNA(Asn) + 5 tRNA(Cys) + 37 tRNA(Gln) + 51 tRNA(Gly) + 19 tRNA(His) + 67 tRNA(Ile) + 80 tRNA(Leu) + 58 tRNA(Lys) + 7 tRNA(Met) + 42 tRNA(Phe) + 31 tRNA(Pro) + 53 tRNA(Ser) + 44 tRNA(Thr) + 19 tRNA(Trp) + 61 tRNA(Val) + 50 tRNA(Asp) + 63 tRNA (Glu) + PAS_chr2-1_0173_peptide  (cytoplasm)

15489. r_PAS_chr2-1_0178_peptide_translation
   4282 H2O + 2141 ATP + 2141 GTP + 41 L-Tyrosyl-tRNA(Tyr) + 57 L-Alanyl-tRNA(Ala) + 51 L-Arginyl-tRNA(Arg) + 69 L-Asparaginyl-tRNA(Asn) + 10 L-Cysteinyl-tRNA(Cys) + 33 L-Glutaminyl-tRNA(Gln) + 54 Glycyl-tRNA(Gly) + 24 L-Histidyl-tRNA(His) + 58 L-Isoleucyl-tRNA(Ile) + 87 L-Leucyl-tRNA(Leu) + 73 L-Lysine-tRNA (Lys) + 20 L-Methionyl-tRNA (Met) + 53 L-Phenylalanyl-tRNA(Phe) + 59 L-Prolyl-tRNA(Pro) + 101 L-Seryl-tRNA(Ser) + 81 L-Threonyl-tRNA(Thr) + 9 L-Tryptophanyl-tRNA(Trp) + 66 L-Valyl-tRNA(Val) + 67 L-Aspartyl-tRNA(Asp) + 57 L-Glutamyl-tRNA(Glu) → 4282 H+ + 4282 Phosphate + 2141 ADP + 2141 GDP + 41 tRNA(Tyr) + 57 tRNA(Ala) + 51 tRNA(Arg) + 69 tRNA(Asn) + 10 tRNA(Cys) + 33 tRNA(Gln) + 54 tRNA(Gly) + 24 tRNA(His) + 58 tRNA(Ile) + 87 tRNA(Leu) + 73 tRNA(Lys) + 20 tRNA(Met) + 53 tRNA(Phe) + 59 tRNA(Pro) + 101 tRNA(Ser) + 81 tRNA(Thr) + 9 tRNA(Trp) + 66 tRNA(Val) + 67 tRNA(Asp) + 57 tRNA (Glu) + PAS_chr2-1_0178_peptide  (cytoplasm)

15490. r_PAS_chr2-1_0191_peptide_translation
   1798 H2O + 899 ATP + 899 GTP + 27 L-Tyrosyl-tRNA(Tyr) + 39 L-Alanyl-tRNA(Ala) + 15 L-Arginyl-tRNA(Arg) + 26 L-Asparaginyl-tRNA(Asn) + 4 L-Cysteinyl-tRNA(Cys) + 11 L-Glutaminyl-tRNA(Gln) + 36 Glycyl-tRNA(Gly) + 5 L-Histidyl-tRNA(His) + 22 L-Isoleucyl-tRNA(Ile) + 44 L-Leucyl-tRNA(Leu) + 32 L-Lysine-tRNA (Lys) + 8 L-Methionyl-tRNA (Met) + 15 L-Phenylalanyl-tRNA(Phe) + 18 L-Prolyl-tRNA(Pro) + 37 L-Seryl-tRNA(Ser) + 25 L-Threonyl-tRNA(Thr) + 2 L-Tryptophanyl-tRNA(Trp) + 34 L-Valyl-tRNA(Val) + 28 L-Aspartyl-tRNA(Asp) + 21 L-Glutamyl-tRNA(Glu) → 1798 H+ + 1798 Phosphate + 899 ADP + 899 GDP + 27 tRNA(Tyr) + 39 tRNA(Ala) + 15 tRNA(Arg) + 26 tRNA(Asn) + 4 tRNA(Cys) + 11 tRNA(Gln) + 36 tRNA(Gly) + 5 tRNA(His) + 22 tRNA(Ile) + 44 tRNA(Leu) + 32 tRNA(Lys) + 8 tRNA(Met) + 15 tRNA(Phe) + 18 tRNA(Pro) + 37 tRNA(Ser) + 25 tRNA(Thr) + 2 tRNA(Trp) + 34 tRNA(Val) + 28 tRNA(Asp) + 21 tRNA (Glu) + PAS_chr2-1_0191_peptide  (cytoplasm)

15491. r_PAS_chr2-1_0197_peptide_translation
   2102 H2O + 1051 ATP + 1051 GTP + 20 L-Tyrosyl-tRNA(Tyr) + 26 L-Alanyl-tRNA(Ala) + 23 L-Arginyl-tRNA(Arg) + 22 L-Asparaginyl-tRNA(Asn) + 7 L-Cysteinyl-tRNA(Cys) + 17 L-Glutaminyl-tRNA(Gln) + 39 Glycyl-tRNA(Gly) + 14 L-Histidyl-tRNA(His) + 31 L-Isoleucyl-tRNA(Ile) + 45 L-Leucyl-tRNA(Leu) + 32 L-Lysine-tRNA (Lys) + 12 L-Methionyl-tRNA (Met) + 20 L-Phenylalanyl-tRNA(Phe) + 25 L-Prolyl-tRNA(Pro) + 41 L-Seryl-tRNA(Ser) + 34 L-Threonyl-tRNA(Thr) + 17 L-Tryptophanyl-tRNA(Trp) + 42 L-Valyl-tRNA(Val) + 23 L-Aspartyl-tRNA(Asp) + 35 L-Glutamyl-tRNA(Glu) → 2102 H+ + 2102 Phosphate + 1051 ADP + 1051 GDP + 20 tRNA(Tyr) + 26 tRNA(Ala) + 23 tRNA(Arg) + 22 tRNA(Asn) + 7 tRNA(Cys) + 17 tRNA(Gln) + 39 tRNA(Gly) + 14 tRNA(His) + 31 tRNA(Ile) + 45 tRNA(Leu) + 32 tRNA(Lys) + 12 tRNA(Met) + 20 tRNA(Phe) + 25 tRNA(Pro) + 41 tRNA(Ser) + 34 tRNA(Thr) + 17 tRNA(Trp) + 42 tRNA(Val) + 23 tRNA(Asp) + 35 tRNA (Glu) + PAS_chr2-1_0197_peptide  (cytoplasm)

15492. r_PAS_chr2-1_0198_peptide_translation
   1590 H2O + 795 ATP + 795 GTP + 12 L-Tyrosyl-tRNA(Tyr) + 24 L-Alanyl-tRNA(Ala) + 20 L-Arginyl-tRNA(Arg) + 10 L-Asparaginyl-tRNA(Asn) + 2 L-Cysteinyl-tRNA(Cys) + 21 L-Glutaminyl-tRNA(Gln) + 25 Glycyl-tRNA(Gly) + 12 L-Histidyl-tRNA(His) + 17 L-Isoleucyl-tRNA(Ile) + 35 L-Leucyl-tRNA(Leu) + 29 L-Lysine-tRNA (Lys) + 3 L-Methionyl-tRNA (Met) + 21 L-Phenylalanyl-tRNA(Phe) + 27 L-Prolyl-tRNA(Pro) + 24 L-Seryl-tRNA(Ser) + 24 L-Threonyl-tRNA(Thr) + 6 L-Tryptophanyl-tRNA(Trp) + 32 L-Valyl-tRNA(Val) + 26 L-Aspartyl-tRNA(Asp) + 27 L-Glutamyl-tRNA(Glu) → 1590 H+ + 1590 Phosphate + 795 ADP + 795 GDP + 12 tRNA(Tyr) + 24 tRNA(Ala) + 20 tRNA(Arg) + 10 tRNA(Asn) + 2 tRNA(Cys) + 21 tRNA(Gln) + 25 tRNA(Gly) + 12 tRNA(His) + 17 tRNA(Ile) + 35 tRNA(Leu) + 29 tRNA(Lys) + 3 tRNA(Met) + 21 tRNA(Phe) + 27 tRNA(Pro) + 24 tRNA(Ser) + 24 tRNA(Thr) + 6 tRNA(Trp) + 32 tRNA(Val) + 26 tRNA(Asp) + 27 tRNA (Glu) + PAS_chr2-1_0198_peptide  (cytoplasm)

15493. r_PAS_chr2-1_0199_peptide_translation
   1226 H2O + 613 ATP + 613 GTP + 15 L-Tyrosyl-tRNA(Tyr) + 12 L-Alanyl-tRNA(Ala) + 9 L-Arginyl-tRNA(Arg) + 14 L-Asparaginyl-tRNA(Asn) + 4 L-Cysteinyl-tRNA(Cys) + 9 L-Glutaminyl-tRNA(Gln) + 20 Glycyl-tRNA(Gly) + 8 L-Histidyl-tRNA(His) + 26 L-Isoleucyl-tRNA(Ile) + 31 L-Leucyl-tRNA(Leu) + 22 L-Lysine-tRNA (Lys) + 7 L-Methionyl-tRNA (Met) + 17 L-Phenylalanyl-tRNA(Phe) + 15 L-Prolyl-tRNA(Pro) + 17 L-Seryl-tRNA(Ser) + 18 L-Threonyl-tRNA(Thr) + 2 L-Tryptophanyl-tRNA(Trp) + 20 L-Valyl-tRNA(Val) + 21 L-Aspartyl-tRNA(Asp) + 19 L-Glutamyl-tRNA(Glu) → 1226 H+ + 1226 Phosphate + 613 ADP + 613 GDP + 15 tRNA(Tyr) + 12 tRNA(Ala) + 9 tRNA(Arg) + 14 tRNA(Asn) + 4 tRNA(Cys) + 9 tRNA(Gln) + 20 tRNA(Gly) + 8 tRNA(His) + 26 tRNA(Ile) + 31 tRNA(Leu) + 22 tRNA(Lys) + 7 tRNA(Met) + 17 tRNA(Phe) + 15 tRNA(Pro) + 17 tRNA(Ser) + 18 tRNA(Thr) + 2 tRNA(Trp) + 20 tRNA(Val) + 21 tRNA(Asp) + 19 tRNA (Glu) + PAS_chr2-1_0199_peptide  (cytoplasm)

15494. r_PAS_chr2-1_0202_peptide_translation
   1550 H2O + 775 ATP + 775 GTP + 18 L-Tyrosyl-tRNA(Tyr) + 9 L-Alanyl-tRNA(Ala) + 9 L-Arginyl-tRNA(Arg) + 18 L-Asparaginyl-tRNA(Asn) + 5 L-Cysteinyl-tRNA(Cys) + 12 L-Glutaminyl-tRNA(Gln) + 15 Glycyl-tRNA(Gly) + 11 L-Histidyl-tRNA(His) + 22 L-Isoleucyl-tRNA(Ile) + 39 L-Leucyl-tRNA(Leu) + 28 L-Lysine-tRNA (Lys) + 11 L-Methionyl-tRNA (Met) + 29 L-Phenylalanyl-tRNA(Phe) + 15 L-Prolyl-tRNA(Pro) + 42 L-Seryl-tRNA(Ser) + 21 L-Threonyl-tRNA(Thr) + 5 L-Tryptophanyl-tRNA(Trp) + 19 L-Valyl-tRNA(Val) + 31 L-Aspartyl-tRNA(Asp) + 28 L-Glutamyl-tRNA(Glu) → 1550 H+ + 1550 Phosphate + 775 ADP + 775 GDP + 18 tRNA(Tyr) + 9 tRNA(Ala) + 9 tRNA(Arg) + 18 tRNA(Asn) + 5 tRNA(Cys) + 12 tRNA(Gln) + 15 tRNA(Gly) + 11 tRNA(His) + 22 tRNA(Ile) + 39 tRNA(Leu) + 28 tRNA(Lys) + 11 tRNA(Met) + 29 tRNA(Phe) + 15 tRNA(Pro) + 42 tRNA(Ser) + 21 tRNA(Thr) + 5 tRNA(Trp) + 19 tRNA(Val) + 31 tRNA(Asp) + 28 tRNA (Glu) + PAS_chr2-1_0202_peptide  (cytoplasm)

15495. r_PAS_chr2-1_0209_peptide_translation
   3102 H2O + 1551 ATP + 1551 GTP + 35 L-Tyrosyl-tRNA(Tyr) + 51 L-Alanyl-tRNA(Ala) + 34 L-Arginyl-tRNA(Arg) + 43 L-Asparaginyl-tRNA(Asn) + 13 L-Cysteinyl-tRNA(Cys) + 32 L-Glutaminyl-tRNA(Gln) + 42 Glycyl-tRNA(Gly) + 14 L-Histidyl-tRNA(His) + 53 L-Isoleucyl-tRNA(Ile) + 90 L-Leucyl-tRNA(Leu) + 50 L-Lysine-tRNA (Lys) + 19 L-Methionyl-tRNA (Met) + 32 L-Phenylalanyl-tRNA(Phe) + 27 L-Prolyl-tRNA(Pro) + 68 L-Seryl-tRNA(Ser) + 34 L-Threonyl-tRNA(Thr) + 10 L-Tryptophanyl-tRNA(Trp) + 35 L-Valyl-tRNA(Val) + 46 L-Aspartyl-tRNA(Asp) + 47 L-Glutamyl-tRNA(Glu) → 3102 H+ + 3102 Phosphate + 1551 ADP + 1551 GDP + 35 tRNA(Tyr) + 51 tRNA(Ala) + 34 tRNA(Arg) + 43 tRNA(Asn) + 13 tRNA(Cys) + 32 tRNA(Gln) + 42 tRNA(Gly) + 14 tRNA(His) + 53 tRNA(Ile) + 90 tRNA(Leu) + 50 tRNA(Lys) + 19 tRNA(Met) + 32 tRNA(Phe) + 27 tRNA(Pro) + 68 tRNA(Ser) + 34 tRNA(Thr) + 10 tRNA(Trp) + 35 tRNA(Val) + 46 tRNA(Asp) + 47 tRNA (Glu) + PAS_chr2-1_0209_peptide  (cytoplasm)

15496. r_PAS_chr2-1_0212_peptide_translation
   3162 H2O + 1581 ATP + 1581 GTP + 30 L-Tyrosyl-tRNA(Tyr) + 41 L-Alanyl-tRNA(Ala) + 26 L-Arginyl-tRNA(Arg) + 28 L-Asparaginyl-tRNA(Asn) + 9 L-Cysteinyl-tRNA(Cys) + 31 L-Glutaminyl-tRNA(Gln) + 50 Glycyl-tRNA(Gly) + 29 L-Histidyl-tRNA(His) + 48 L-Isoleucyl-tRNA(Ile) + 79 L-Leucyl-tRNA(Leu) + 38 L-Lysine-tRNA (Lys) + 14 L-Methionyl-tRNA (Met) + 59 L-Phenylalanyl-tRNA(Phe) + 37 L-Prolyl-tRNA(Pro) + 63 L-Seryl-tRNA(Ser) + 54 L-Threonyl-tRNA(Thr) + 19 L-Tryptophanyl-tRNA(Trp) + 67 L-Valyl-tRNA(Val) + 26 L-Aspartyl-tRNA(Asp) + 42 L-Glutamyl-tRNA(Glu) → 3162 H+ + 3162 Phosphate + 1581 ADP + 1581 GDP + 30 tRNA(Tyr) + 41 tRNA(Ala) + 26 tRNA(Arg) + 28 tRNA(Asn) + 9 tRNA(Cys) + 31 tRNA(Gln) + 50 tRNA(Gly) + 29 tRNA(His) + 48 tRNA(Ile) + 79 tRNA(Leu) + 38 tRNA(Lys) + 14 tRNA(Met) + 59 tRNA(Phe) + 37 tRNA(Pro) + 63 tRNA(Ser) + 54 tRNA(Thr) + 19 tRNA(Trp) + 67 tRNA(Val) + 26 tRNA(Asp) + 42 tRNA (Glu) + PAS_chr2-1_0212_peptide  (cytoplasm)

15497. r_PAS_chr2-1_0221_peptide_translation
   1646 H2O + 823 ATP + 823 GTP + 20 L-Tyrosyl-tRNA(Tyr) + 32 L-Alanyl-tRNA(Ala) + 11 L-Arginyl-tRNA(Arg) + 22 L-Asparaginyl-tRNA(Asn) + 6 L-Cysteinyl-tRNA(Cys) + 9 L-Glutaminyl-tRNA(Gln) + 25 Glycyl-tRNA(Gly) + 8 L-Histidyl-tRNA(His) + 27 L-Isoleucyl-tRNA(Ile) + 44 L-Leucyl-tRNA(Leu) + 37 L-Lysine-tRNA (Lys) + 8 L-Methionyl-tRNA (Met) + 23 L-Phenylalanyl-tRNA(Phe) + 15 L-Prolyl-tRNA(Pro) + 19 L-Seryl-tRNA(Ser) + 26 L-Threonyl-tRNA(Thr) + 7 L-Tryptophanyl-tRNA(Trp) + 18 L-Valyl-tRNA(Val) + 26 L-Aspartyl-tRNA(Asp) + 28 L-Glutamyl-tRNA(Glu) → 1646 H+ + 1646 Phosphate + 823 ADP + 823 GDP + 20 tRNA(Tyr) + 32 tRNA(Ala) + 11 tRNA(Arg) + 22 tRNA(Asn) + 6 tRNA(Cys) + 9 tRNA(Gln) + 25 tRNA(Gly) + 8 tRNA(His) + 27 tRNA(Ile) + 44 tRNA(Leu) + 37 tRNA(Lys) + 8 tRNA(Met) + 23 tRNA(Phe) + 15 tRNA(Pro) + 19 tRNA(Ser) + 26 tRNA(Thr) + 7 tRNA(Trp) + 18 tRNA(Val) + 26 tRNA(Asp) + 28 tRNA (Glu) + PAS_chr2-1_0221_peptide  (cytoplasm)

15498. r_PAS_chr2-1_0223_peptide_translation
   294 H2O + 147 ATP + 147 GTP + 3 L-Tyrosyl-tRNA(Tyr) + 2 L-Alanyl-tRNA(Ala) + 6 L-Arginyl-tRNA(Arg) + L-Asparaginyl-tRNA(Asn) + 4 L-Cysteinyl-tRNA(Cys) + L-Glutaminyl-tRNA(Gln) + 4 Glycyl-tRNA(Gly) + L-Histidyl-tRNA(His) + 3 L-Isoleucyl-tRNA(Ile) + 10 L-Leucyl-tRNA(Leu) + 8 L-Lysine-tRNA (Lys) + 3 L-Methionyl-tRNA (Met) + 3 L-Phenylalanyl-tRNA(Phe) + 2 L-Prolyl-tRNA(Pro) + 2 L-Seryl-tRNA(Ser) + L-Threonyl-tRNA(Thr) + L-Tryptophanyl-tRNA(Trp) + 5 L-Valyl-tRNA(Val) + 7 L-Aspartyl-tRNA(Asp) + 6 L-Glutamyl-tRNA(Glu) → 294 H+ + 294 Phosphate + 147 ADP + 147 GDP + 3 tRNA(Tyr) + 2 tRNA(Ala) + 6 tRNA(Arg) + tRNA(Asn) + 4 tRNA(Cys) + tRNA(Gln) + 4 tRNA(Gly) + tRNA(His) + 3 tRNA(Ile) + 10 tRNA(Leu) + 8 tRNA(Lys) + 3 tRNA(Met) + 3 tRNA(Phe) + 2 tRNA(Pro) + 2 tRNA(Ser) + tRNA(Thr) + tRNA(Trp) + 5 tRNA(Val) + 7 tRNA(Asp) + 6 tRNA (Glu) + PAS_chr2-1_0223_peptide  (cytoplasm)

15499. r_PAS_chr2-1_0224_peptide_translation
   1306 H2O + 653 ATP + 653 GTP + 9 L-Tyrosyl-tRNA(Tyr) + 6 L-Alanyl-tRNA(Ala) + 5 L-Arginyl-tRNA(Arg) + 25 L-Asparaginyl-tRNA(Asn) + 3 L-Cysteinyl-tRNA(Cys) + 16 L-Glutaminyl-tRNA(Gln) + 13 Glycyl-tRNA(Gly) + 9 L-Histidyl-tRNA(His) + 27 L-Isoleucyl-tRNA(Ile) + 46 L-Leucyl-tRNA(Leu) + 29 L-Lysine-tRNA (Lys) + 6 L-Methionyl-tRNA (Met) + 16 L-Phenylalanyl-tRNA(Phe) + 15 L-Prolyl-tRNA(Pro) + 25 L-Seryl-tRNA(Ser) + 24 L-Threonyl-tRNA(Thr) + L-Tryptophanyl-tRNA(Trp) + 19 L-Valyl-tRNA(Val) + 14 L-Aspartyl-tRNA(Asp) + 18 L-Glutamyl-tRNA(Glu) → 1306 H+ + 1306 Phosphate + 653 ADP + 653 GDP + 9 tRNA(Tyr) + 6 tRNA(Ala) + 5 tRNA(Arg) + 25 tRNA(Asn) + 3 tRNA(Cys) + 16 tRNA(Gln) + 13 tRNA(Gly) + 9 tRNA(His) + 27 tRNA(Ile) + 46 tRNA(Leu) + 29 tRNA(Lys) + 6 tRNA(Met) + 16 tRNA(Phe) + 15 tRNA(Pro) + 25 tRNA(Ser) + 24 tRNA(Thr) + tRNA(Trp) + 19 tRNA(Val) + 14 tRNA(Asp) + 18 tRNA (Glu) + PAS_chr2-1_0224_peptide  (cytoplasm)

15500. r_PAS_chr2-1_0226_peptide_translation
   1054 H2O + 527 ATP + 527 GTP + 9 L-Tyrosyl-tRNA(Tyr) + 16 L-Alanyl-tRNA(Ala) + 15 L-Arginyl-tRNA(Arg) + 10 L-Asparaginyl-tRNA(Asn) + 4 L-Cysteinyl-tRNA(Cys) + 17 L-Glutaminyl-tRNA(Gln) + 14 Glycyl-tRNA(Gly) + 4 L-Histidyl-tRNA(His) + 14 L-Isoleucyl-tRNA(Ile) + 17 L-Leucyl-tRNA(Leu) + 15 L-Lysine-tRNA (Lys) + 17 L-Methionyl-tRNA (Met) + 17 L-Phenylalanyl-tRNA(Phe) + 19 L-Prolyl-tRNA(Pro) + 20 L-Seryl-tRNA(Ser) + 18 L-Threonyl-tRNA(Thr) + 2 L-Tryptophanyl-tRNA(Trp) + 13 L-Valyl-tRNA(Val) + 10 L-Aspartyl-tRNA(Asp) + 12 L-Glutamyl-tRNA(Glu) → 1054 H+ + 1054 Phosphate + 527 ADP + 527 GDP + 9 tRNA(Tyr) + 16 tRNA(Ala) + 15 tRNA(Arg) + 10 tRNA(Asn) + 4 tRNA(Cys) + 17 tRNA(Gln) + 14 tRNA(Gly) + 4 tRNA(His) + 14 tRNA(Ile) + 17 tRNA(Leu) + 15 tRNA(Lys) + 17 tRNA(Met) + 17 tRNA(Phe) + 19 tRNA(Pro) + 20 tRNA(Ser) + 18 tRNA(Thr) + 2 tRNA(Trp) + 13 tRNA(Val) + 10 tRNA(Asp) + 12 tRNA (Glu) + PAS_chr2-1_0226_peptide  (cytoplasm)

15501. r_PAS_chr2-1_0230_peptide_translation
   1274 H2O + 637 ATP + 637 GTP + 13 L-Tyrosyl-tRNA(Tyr) + 16 L-Alanyl-tRNA(Ala) + 11 L-Arginyl-tRNA(Arg) + 27 L-Asparaginyl-tRNA(Asn) + 5 L-Cysteinyl-tRNA(Cys) + 13 L-Glutaminyl-tRNA(Gln) + 15 Glycyl-tRNA(Gly) + 7 L-Histidyl-tRNA(His) + 14 L-Isoleucyl-tRNA(Ile) + 41 L-Leucyl-tRNA(Leu) + 22 L-Lysine-tRNA (Lys) + 3 L-Methionyl-tRNA (Met) + 16 L-Phenylalanyl-tRNA(Phe) + 8 L-Prolyl-tRNA(Pro) + 41 L-Seryl-tRNA(Ser) + 13 L-Threonyl-tRNA(Thr) + 5 L-Tryptophanyl-tRNA(Trp) + 14 L-Valyl-tRNA(Val) + 22 L-Aspartyl-tRNA(Asp) + 12 L-Glutamyl-tRNA(Glu) → 1274 H+ + 1274 Phosphate + 637 ADP + 637 GDP + 13 tRNA(Tyr) + 16 tRNA(Ala) + 11 tRNA(Arg) + 27 tRNA(Asn) + 5 tRNA(Cys) + 13 tRNA(Gln) + 15 tRNA(Gly) + 7 tRNA(His) + 14 tRNA(Ile) + 41 tRNA(Leu) + 22 tRNA(Lys) + 3 tRNA(Met) + 16 tRNA(Phe) + 8 tRNA(Pro) + 41 tRNA(Ser) + 13 tRNA(Thr) + 5 tRNA(Trp) + 14 tRNA(Val) + 22 tRNA(Asp) + 12 tRNA (Glu) + PAS_chr2-1_0230_peptide  (cytoplasm)

15502. r_PAS_chr2-1_0235_peptide_translation
   2310 H2O + 1155 ATP + 1155 GTP + 19 L-Tyrosyl-tRNA(Tyr) + 65 L-Alanyl-tRNA(Ala) + 19 L-Arginyl-tRNA(Arg) + 22 L-Asparaginyl-tRNA(Asn) + 10 L-Cysteinyl-tRNA(Cys) + 14 L-Glutaminyl-tRNA(Gln) + 45 Glycyl-tRNA(Gly) + 10 L-Histidyl-tRNA(His) + 46 L-Isoleucyl-tRNA(Ile) + 49 L-Leucyl-tRNA(Leu) + 25 L-Lysine-tRNA (Lys) + 16 L-Methionyl-tRNA (Met) + 35 L-Phenylalanyl-tRNA(Phe) + 20 L-Prolyl-tRNA(Pro) + 40 L-Seryl-tRNA(Ser) + 34 L-Threonyl-tRNA(Thr) + 20 L-Tryptophanyl-tRNA(Trp) + 43 L-Valyl-tRNA(Val) + 26 L-Aspartyl-tRNA(Asp) + 19 L-Glutamyl-tRNA(Glu) → 2310 H+ + 2310 Phosphate + 1155 ADP + 1155 GDP + 19 tRNA(Tyr) + 65 tRNA(Ala) + 19 tRNA(Arg) + 22 tRNA(Asn) + 10 tRNA(Cys) + 14 tRNA(Gln) + 45 tRNA(Gly) + 10 tRNA(His) + 46 tRNA(Ile) + 49 tRNA(Leu) + 25 tRNA(Lys) + 16 tRNA(Met) + 35 tRNA(Phe) + 20 tRNA(Pro) + 40 tRNA(Ser) + 34 tRNA(Thr) + 20 tRNA(Trp) + 43 tRNA(Val) + 26 tRNA(Asp) + 19 tRNA (Glu) + PAS_chr2-1_0235_peptide  (cytoplasm)

15503. r_PAS_chr2-1_0238_peptide_translation
   1342 H2O + 671 ATP + 671 GTP + 6 L-Tyrosyl-tRNA(Tyr) + 35 L-Alanyl-tRNA(Ala) + 9 L-Arginyl-tRNA(Arg) + 13 L-Asparaginyl-tRNA(Asn) + 9 L-Glutaminyl-tRNA(Gln) + 30 Glycyl-tRNA(Gly) + 6 L-Histidyl-tRNA(His) + 16 L-Isoleucyl-tRNA(Ile) + 31 L-Leucyl-tRNA(Leu) + 23 L-Lysine-tRNA (Lys) + 6 L-Methionyl-tRNA (Met) + 11 L-Phenylalanyl-tRNA(Phe) + 19 L-Prolyl-tRNA(Pro) + 29 L-Seryl-tRNA(Ser) + 24 L-Threonyl-tRNA(Thr) + 34 L-Valyl-tRNA(Val) + 18 L-Aspartyl-tRNA(Asp) + 16 L-Glutamyl-tRNA(Glu) → 1342 H+ + 1342 Phosphate + 671 ADP + 671 GDP + 6 tRNA(Tyr) + 35 tRNA(Ala) + 9 tRNA(Arg) + 13 tRNA(Asn) + 9 tRNA(Gln) + 30 tRNA(Gly) + 6 tRNA(His) + 16 tRNA(Ile) + 31 tRNA(Leu) + 23 tRNA(Lys) + 6 tRNA(Met) + 11 tRNA(Phe) + 19 tRNA(Pro) + 29 tRNA(Ser) + 24 tRNA(Thr) + 34 tRNA(Val) + 18 tRNA(Asp) + 16 tRNA (Glu) + PAS_chr2-1_0238_peptide  (cytoplasm)

15504. r_PAS_chr2-1_0242_peptide_translation
   1722 H2O + 861 ATP + 861 GTP + 15 L-Tyrosyl-tRNA(Tyr) + 30 L-Alanyl-tRNA(Ala) + 27 L-Arginyl-tRNA(Arg) + 17 L-Asparaginyl-tRNA(Asn) + 3 L-Cysteinyl-tRNA(Cys) + 18 L-Glutaminyl-tRNA(Gln) + 26 Glycyl-tRNA(Gly) + 12 L-Histidyl-tRNA(His) + 21 L-Isoleucyl-tRNA(Ile) + 41 L-Leucyl-tRNA(Leu) + 27 L-Lysine-tRNA (Lys) + 9 L-Methionyl-tRNA (Met) + 21 L-Phenylalanyl-tRNA(Phe) + 22 L-Prolyl-tRNA(Pro) + 40 L-Seryl-tRNA(Ser) + 12 L-Threonyl-tRNA(Thr) + 8 L-Tryptophanyl-tRNA(Trp) + 28 L-Valyl-tRNA(Val) + 22 L-Aspartyl-tRNA(Asp) + 31 L-Glutamyl-tRNA(Glu) → 1722 H+ + 1722 Phosphate + 861 ADP + 861 GDP + 15 tRNA(Tyr) + 30 tRNA(Ala) + 27 tRNA(Arg) + 17 tRNA(Asn) + 3 tRNA(Cys) + 18 tRNA(Gln) + 26 tRNA(Gly) + 12 tRNA(His) + 21 tRNA(Ile) + 41 tRNA(Leu) + 27 tRNA(Lys) + 9 tRNA(Met) + 21 tRNA(Phe) + 22 tRNA(Pro) + 40 tRNA(Ser) + 12 tRNA(Thr) + 8 tRNA(Trp) + 28 tRNA(Val) + 22 tRNA(Asp) + 31 tRNA (Glu) + PAS_chr2-1_0242_peptide  (cytoplasm)

15505. r_PAS_chr2-1_0246_peptide_translation
   1550 H2O + 775 ATP + 775 GTP + 16 L-Tyrosyl-tRNA(Tyr) + 22 L-Alanyl-tRNA(Ala) + 17 L-Arginyl-tRNA(Arg) + 23 L-Asparaginyl-tRNA(Asn) + 16 L-Glutaminyl-tRNA(Gln) + 14 Glycyl-tRNA(Gly) + 7 L-Histidyl-tRNA(His) + 25 L-Isoleucyl-tRNA(Ile) + 46 L-Leucyl-tRNA(Leu) + 28 L-Lysine-tRNA (Lys) + 3 L-Methionyl-tRNA (Met) + 17 L-Phenylalanyl-tRNA(Phe) + 12 L-Prolyl-tRNA(Pro) + 26 L-Seryl-tRNA(Ser) + 23 L-Threonyl-tRNA(Thr) + 4 L-Tryptophanyl-tRNA(Trp) + 33 L-Valyl-tRNA(Val) + 28 L-Aspartyl-tRNA(Asp) + 27 L-Glutamyl-tRNA(Glu) → 1550 H+ + 1550 Phosphate + 775 ADP + 775 GDP + 16 tRNA(Tyr) + 22 tRNA(Ala) + 17 tRNA(Arg) + 23 tRNA(Asn) + 16 tRNA(Gln) + 14 tRNA(Gly) + 7 tRNA(His) + 25 tRNA(Ile) + 46 tRNA(Leu) + 28 tRNA(Lys) + 3 tRNA(Met) + 17 tRNA(Phe) + 12 tRNA(Pro) + 26 tRNA(Ser) + 23 tRNA(Thr) + 4 tRNA(Trp) + 33 tRNA(Val) + 28 tRNA(Asp) + 27 tRNA (Glu) + PAS_chr2-1_0246_peptide  (cytoplasm)

15506. r_PAS_chr2-1_0256_peptide_translation
   3006 H2O + 1503 ATP + 1503 GTP + 34 L-Tyrosyl-tRNA(Tyr) + 32 L-Alanyl-tRNA(Ala) + 29 L-Arginyl-tRNA(Arg) + 34 L-Asparaginyl-tRNA(Asn) + 9 L-Cysteinyl-tRNA(Cys) + 21 L-Glutaminyl-tRNA(Gln) + 54 Glycyl-tRNA(Gly) + 23 L-Histidyl-tRNA(His) + 39 L-Isoleucyl-tRNA(Ile) + 84 L-Leucyl-tRNA(Leu) + 35 L-Lysine-tRNA (Lys) + 17 L-Methionyl-tRNA (Met) + 48 L-Phenylalanyl-tRNA(Phe) + 36 L-Prolyl-tRNA(Pro) + 62 L-Seryl-tRNA(Ser) + 47 L-Threonyl-tRNA(Thr) + 22 L-Tryptophanyl-tRNA(Trp) + 61 L-Valyl-tRNA(Val) + 38 L-Aspartyl-tRNA(Asp) + 26 L-Glutamyl-tRNA(Glu) → 3006 H+ + 3006 Phosphate + 1503 ADP + 1503 GDP + 34 tRNA(Tyr) + 32 tRNA(Ala) + 29 tRNA(Arg) + 34 tRNA(Asn) + 9 tRNA(Cys) + 21 tRNA(Gln) + 54 tRNA(Gly) + 23 tRNA(His) + 39 tRNA(Ile) + 84 tRNA(Leu) + 35 tRNA(Lys) + 17 tRNA(Met) + 48 tRNA(Phe) + 36 tRNA(Pro) + 62 tRNA(Ser) + 47 tRNA(Thr) + 22 tRNA(Trp) + 61 tRNA(Val) + 38 tRNA(Asp) + 26 tRNA (Glu) + PAS_chr2-1_0256_peptide  (cytoplasm)

15507. r_PAS_chr2-1_0257_peptide_translation
   1742 H2O + 871 ATP + 871 GTP + 13 L-Tyrosyl-tRNA(Tyr) + 43 L-Alanyl-tRNA(Ala) + 12 L-Arginyl-tRNA(Arg) + 14 L-Asparaginyl-tRNA(Asn) + 7 L-Cysteinyl-tRNA(Cys) + 11 L-Glutaminyl-tRNA(Gln) + 33 Glycyl-tRNA(Gly) + 4 L-Histidyl-tRNA(His) + 31 L-Isoleucyl-tRNA(Ile) + 58 L-Leucyl-tRNA(Leu) + 11 L-Lysine-tRNA (Lys) + 11 L-Methionyl-tRNA (Met) + 32 L-Phenylalanyl-tRNA(Phe) + 14 L-Prolyl-tRNA(Pro) + 43 L-Seryl-tRNA(Ser) + 20 L-Threonyl-tRNA(Thr) + 7 L-Tryptophanyl-tRNA(Trp) + 43 L-Valyl-tRNA(Val) + 12 L-Aspartyl-tRNA(Asp) + 16 L-Glutamyl-tRNA(Glu) → 1742 H+ + 1742 Phosphate + 871 ADP + 871 GDP + 13 tRNA(Tyr) + 43 tRNA(Ala) + 12 tRNA(Arg) + 14 tRNA(Asn) + 7 tRNA(Cys) + 11 tRNA(Gln) + 33 tRNA(Gly) + 4 tRNA(His) + 31 tRNA(Ile) + 58 tRNA(Leu) + 11 tRNA(Lys) + 11 tRNA(Met) + 32 tRNA(Phe) + 14 tRNA(Pro) + 43 tRNA(Ser) + 20 tRNA(Thr) + 7 tRNA(Trp) + 43 tRNA(Val) + 12 tRNA(Asp) + 16 tRNA (Glu) + PAS_chr2-1_0257_peptide  (cytoplasm)

15508. r_PAS_chr2-1_0263_peptide_translation
   7026 H2O + 3513 ATP + 3513 GTP + 75 L-Tyrosyl-tRNA(Tyr) + 86 L-Alanyl-tRNA(Ala) + 84 L-Arginyl-tRNA(Arg) + 92 L-Asparaginyl-tRNA(Asn) + 29 L-Cysteinyl-tRNA(Cys) + 61 L-Glutaminyl-tRNA(Gln) + 84 Glycyl-tRNA(Gly) + 36 L-Histidyl-tRNA(His) + 158 L-Isoleucyl-tRNA(Ile) + 228 L-Leucyl-tRNA(Leu) + 86 L-Lysine-tRNA (Lys) + 33 L-Methionyl-tRNA (Met) + 119 L-Phenylalanyl-tRNA(Phe) + 72 L-Prolyl-tRNA(Pro) + 157 L-Seryl-tRNA(Ser) + 88 L-Threonyl-tRNA(Thr) + 31 L-Tryptophanyl-tRNA(Trp) + 80 L-Valyl-tRNA(Val) + 70 L-Aspartyl-tRNA(Asp) + 87 L-Glutamyl-tRNA(Glu) → 7026 H+ + 7026 Phosphate + 3513 ADP + 3513 GDP + 75 tRNA(Tyr) + 86 tRNA(Ala) + 84 tRNA(Arg) + 92 tRNA(Asn) + 29 tRNA(Cys) + 61 tRNA(Gln) + 84 tRNA(Gly) + 36 tRNA(His) + 158 tRNA(Ile) + 228 tRNA(Leu) + 86 tRNA(Lys) + 33 tRNA(Met) + 119 tRNA(Phe) + 72 tRNA(Pro) + 157 tRNA(Ser) + 88 tRNA(Thr) + 31 tRNA(Trp) + 80 tRNA(Val) + 70 tRNA(Asp) + 87 tRNA (Glu) + PAS_chr2-1_0263_peptide  (cytoplasm)

15509. r_PAS_chr2-1_0269_peptide_translation
   2014 H2O + 1007 ATP + 1007 GTP + 20 L-Tyrosyl-tRNA(Tyr) + 31 L-Alanyl-tRNA(Ala) + 14 L-Arginyl-tRNA(Arg) + 25 L-Asparaginyl-tRNA(Asn) + L-Cysteinyl-tRNA(Cys) + 14 L-Glutaminyl-tRNA(Gln) + 25 Glycyl-tRNA(Gly) + 8 L-Histidyl-tRNA(His) + 37 L-Isoleucyl-tRNA(Ile) + 43 L-Leucyl-tRNA(Leu) + 37 L-Lysine-tRNA (Lys) + 8 L-Methionyl-tRNA (Met) + 26 L-Phenylalanyl-tRNA(Phe) + 20 L-Prolyl-tRNA(Pro) + 42 L-Seryl-tRNA(Ser) + 42 L-Threonyl-tRNA(Thr) + 4 L-Tryptophanyl-tRNA(Trp) + 38 L-Valyl-tRNA(Val) + 38 L-Aspartyl-tRNA(Asp) + 30 L-Glutamyl-tRNA(Glu) → 2014 H+ + 2014 Phosphate + 1007 ADP + 1007 GDP + 20 tRNA(Tyr) + 31 tRNA(Ala) + 14 tRNA(Arg) + 25 tRNA(Asn) + tRNA(Cys) + 14 tRNA(Gln) + 25 tRNA(Gly) + 8 tRNA(His) + 37 tRNA(Ile) + 43 tRNA(Leu) + 37 tRNA(Lys) + 8 tRNA(Met) + 26 tRNA(Phe) + 20 tRNA(Pro) + 42 tRNA(Ser) + 42 tRNA(Thr) + 4 tRNA(Trp) + 38 tRNA(Val) + 38 tRNA(Asp) + 30 tRNA (Glu) + PAS_chr2-1_0269_peptide  (cytoplasm)

15510. r_PAS_chr2-1_0273_peptide_translation
   1218 H2O + 609 ATP + 609 GTP + 12 L-Tyrosyl-tRNA(Tyr) + 14 L-Alanyl-tRNA(Ala) + 9 L-Arginyl-tRNA(Arg) + 18 L-Asparaginyl-tRNA(Asn) + 5 L-Cysteinyl-tRNA(Cys) + 11 L-Glutaminyl-tRNA(Gln) + 20 Glycyl-tRNA(Gly) + 9 L-Histidyl-tRNA(His) + 15 L-Isoleucyl-tRNA(Ile) + 38 L-Leucyl-tRNA(Leu) + 15 L-Lysine-tRNA (Lys) + 7 L-Methionyl-tRNA (Met) + 17 L-Phenylalanyl-tRNA(Phe) + 12 L-Prolyl-tRNA(Pro) + 24 L-Seryl-tRNA(Ser) + 16 L-Threonyl-tRNA(Thr) + 2 L-Tryptophanyl-tRNA(Trp) + 24 L-Valyl-tRNA(Val) + 17 L-Aspartyl-tRNA(Asp) + 19 L-Glutamyl-tRNA(Glu) → 1218 H+ + 1218 Phosphate + 609 ADP + 609 GDP + 12 tRNA(Tyr) + 14 tRNA(Ala) + 9 tRNA(Arg) + 18 tRNA(Asn) + 5 tRNA(Cys) + 11 tRNA(Gln) + 20 tRNA(Gly) + 9 tRNA(His) + 15 tRNA(Ile) + 38 tRNA(Leu) + 15 tRNA(Lys) + 7 tRNA(Met) + 17 tRNA(Phe) + 12 tRNA(Pro) + 24 tRNA(Ser) + 16 tRNA(Thr) + 2 tRNA(Trp) + 24 tRNA(Val) + 17 tRNA(Asp) + 19 tRNA (Glu) + PAS_chr2-1_0273_peptide  (cytoplasm)

15511. r_PAS_chr2-1_0279_peptide_translation
   2214 H2O + 1107 ATP + 1107 GTP + 25 L-Tyrosyl-tRNA(Tyr) + 25 L-Alanyl-tRNA(Ala) + 31 L-Arginyl-tRNA(Arg) + 28 L-Asparaginyl-tRNA(Asn) + 6 L-Cysteinyl-tRNA(Cys) + 14 L-Glutaminyl-tRNA(Gln) + 29 Glycyl-tRNA(Gly) + 14 L-Histidyl-tRNA(His) + 35 L-Isoleucyl-tRNA(Ile) + 67 L-Leucyl-tRNA(Leu) + 29 L-Lysine-tRNA (Lys) + 16 L-Methionyl-tRNA (Met) + 32 L-Phenylalanyl-tRNA(Phe) + 21 L-Prolyl-tRNA(Pro) + 42 L-Seryl-tRNA(Ser) + 37 L-Threonyl-tRNA(Thr) + 9 L-Tryptophanyl-tRNA(Trp) + 42 L-Valyl-tRNA(Val) + 25 L-Aspartyl-tRNA(Asp) + 26 L-Glutamyl-tRNA(Glu) → 2214 H+ + 2214 Phosphate + 1107 ADP + 1107 GDP + 25 tRNA(Tyr) + 25 tRNA(Ala) + 31 tRNA(Arg) + 28 tRNA(Asn) + 6 tRNA(Cys) + 14 tRNA(Gln) + 29 tRNA(Gly) + 14 tRNA(His) + 35 tRNA(Ile) + 67 tRNA(Leu) + 29 tRNA(Lys) + 16 tRNA(Met) + 32 tRNA(Phe) + 21 tRNA(Pro) + 42 tRNA(Ser) + 37 tRNA(Thr) + 9 tRNA(Trp) + 42 tRNA(Val) + 25 tRNA(Asp) + 26 tRNA (Glu) + PAS_chr2-1_0279_peptide  (cytoplasm)

15512. r_PAS_chr2-1_0280_peptide_translation
   5882 H2O + 2941 ATP + 2941 GTP + 66 L-Tyrosyl-tRNA(Tyr) + 114 L-Alanyl-tRNA(Ala) + 63 L-Arginyl-tRNA(Arg) + 63 L-Asparaginyl-tRNA(Asn) + 17 L-Cysteinyl-tRNA(Cys) + 63 L-Glutaminyl-tRNA(Gln) + 91 Glycyl-tRNA(Gly) + 25 L-Histidyl-tRNA(His) + 80 L-Isoleucyl-tRNA(Ile) + 149 L-Leucyl-tRNA(Leu) + 59 L-Lysine-tRNA (Lys) + 38 L-Methionyl-tRNA (Met) + 92 L-Phenylalanyl-tRNA(Phe) + 60 L-Prolyl-tRNA(Pro) + 113 L-Seryl-tRNA(Ser) + 85 L-Threonyl-tRNA(Thr) + 20 L-Tryptophanyl-tRNA(Trp) + 117 L-Valyl-tRNA(Val) + 70 L-Aspartyl-tRNA(Asp) + 85 L-Glutamyl-tRNA(Glu) → 5882 H+ + 5882 Phosphate + 2941 ADP + 2941 GDP + 66 tRNA(Tyr) + 114 tRNA(Ala) + 63 tRNA(Arg) + 63 tRNA(Asn) + 17 tRNA(Cys) + 63 tRNA(Gln) + 91 tRNA(Gly) + 25 tRNA(His) + 80 tRNA(Ile) + 149 tRNA(Leu) + 59 tRNA(Lys) + 38 tRNA(Met) + 92 tRNA(Phe) + 60 tRNA(Pro) + 113 tRNA(Ser) + 85 tRNA(Thr) + 20 tRNA(Trp) + 117 tRNA(Val) + 70 tRNA(Asp) + 85 tRNA (Glu) + PAS_chr2-1_0280_peptide  (cytoplasm)

15513. r_PAS_chr2-1_0292_peptide_translation
   810 H2O + 405 ATP + 405 GTP + 7 L-Tyrosyl-tRNA(Tyr) + 12 L-Alanyl-tRNA(Ala) + 3 L-Arginyl-tRNA(Arg) + 13 L-Asparaginyl-tRNA(Asn) + 6 L-Cysteinyl-tRNA(Cys) + 13 L-Glutaminyl-tRNA(Gln) + 10 Glycyl-tRNA(Gly) + 6 L-Histidyl-tRNA(His) + 13 L-Isoleucyl-tRNA(Ile) + 14 L-Leucyl-tRNA(Leu) + 11 L-Lysine-tRNA (Lys) + 5 L-Methionyl-tRNA (Met) + 7 L-Phenylalanyl-tRNA(Phe) + 13 L-Prolyl-tRNA(Pro) + 12 L-Seryl-tRNA(Ser) + 21 L-Threonyl-tRNA(Thr) + 2 L-Tryptophanyl-tRNA(Trp) + 15 L-Valyl-tRNA(Val) + 9 L-Aspartyl-tRNA(Asp) + 10 L-Glutamyl-tRNA(Glu) → 810 H+ + 810 Phosphate + 405 ADP + 405 GDP + 7 tRNA(Tyr) + 12 tRNA(Ala) + 3 tRNA(Arg) + 13 tRNA(Asn) + 6 tRNA(Cys) + 13 tRNA(Gln) + 10 tRNA(Gly) + 6 tRNA(His) + 13 tRNA(Ile) + 14 tRNA(Leu) + 11 tRNA(Lys) + 5 tRNA(Met) + 7 tRNA(Phe) + 13 tRNA(Pro) + 12 tRNA(Ser) + 21 tRNA(Thr) + 2 tRNA(Trp) + 15 tRNA(Val) + 9 tRNA(Asp) + 10 tRNA (Glu) + PAS_chr2-1_0292_peptide  (cytoplasm)

15514. r_PAS_chr2-1_0303_peptide_translation
   1750 H2O + 875 ATP + 875 GTP + 15 L-Tyrosyl-tRNA(Tyr) + 27 L-Alanyl-tRNA(Ala) + 17 L-Arginyl-tRNA(Arg) + 16 L-Asparaginyl-tRNA(Asn) + 7 L-Cysteinyl-tRNA(Cys) + 11 L-Glutaminyl-tRNA(Gln) + 28 Glycyl-tRNA(Gly) + 19 L-Histidyl-tRNA(His) + 40 L-Isoleucyl-tRNA(Ile) + 36 L-Leucyl-tRNA(Leu) + 26 L-Lysine-tRNA (Lys) + 12 L-Methionyl-tRNA (Met) + 24 L-Phenylalanyl-tRNA(Phe) + 19 L-Prolyl-tRNA(Pro) + 25 L-Seryl-tRNA(Ser) + 31 L-Threonyl-tRNA(Thr) + 4 L-Tryptophanyl-tRNA(Trp) + 41 L-Valyl-tRNA(Val) + 17 L-Aspartyl-tRNA(Asp) + 22 L-Glutamyl-tRNA(Glu) → 1750 H+ + 1750 Phosphate + 875 ADP + 875 GDP + 15 tRNA(Tyr) + 27 tRNA(Ala) + 17 tRNA(Arg) + 16 tRNA(Asn) + 7 tRNA(Cys) + 11 tRNA(Gln) + 28 tRNA(Gly) + 19 tRNA(His) + 40 tRNA(Ile) + 36 tRNA(Leu) + 26 tRNA(Lys) + 12 tRNA(Met) + 24 tRNA(Phe) + 19 tRNA(Pro) + 25 tRNA(Ser) + 31 tRNA(Thr) + 4 tRNA(Trp) + 41 tRNA(Val) + 17 tRNA(Asp) + 22 tRNA (Glu) + PAS_chr2-1_0303_peptide  (cytoplasm)

15515. r_PAS_chr2-1_0307_peptide_translation
   3150 H2O + 1575 ATP + 1575 GTP + 48 L-Tyrosyl-tRNA(Tyr) + 43 L-Alanyl-tRNA(Ala) + 30 L-Arginyl-tRNA(Arg) + 65 L-Asparaginyl-tRNA(Asn) + 6 L-Cysteinyl-tRNA(Cys) + 21 L-Glutaminyl-tRNA(Gln) + 43 Glycyl-tRNA(Gly) + 11 L-Histidyl-tRNA(His) + 36 L-Isoleucyl-tRNA(Ile) + 62 L-Leucyl-tRNA(Leu) + 31 L-Lysine-tRNA (Lys) + 12 L-Methionyl-tRNA (Met) + 45 L-Phenylalanyl-tRNA(Phe) + 33 L-Prolyl-tRNA(Pro) + 49 L-Seryl-tRNA(Ser) + 65 L-Threonyl-tRNA(Thr) + 15 L-Tryptophanyl-tRNA(Trp) + 50 L-Valyl-tRNA(Val) + 64 L-Aspartyl-tRNA(Asp) + 58 L-Glutamyl-tRNA(Glu) → 3150 H+ + 3150 Phosphate + 1575 ADP + 1575 GDP + 48 tRNA(Tyr) + 43 tRNA(Ala) + 30 tRNA(Arg) + 65 tRNA(Asn) + 6 tRNA(Cys) + 21 tRNA(Gln) + 43 tRNA(Gly) + 11 tRNA(His) + 36 tRNA(Ile) + 62 tRNA(Leu) + 31 tRNA(Lys) + 12 tRNA(Met) + 45 tRNA(Phe) + 33 tRNA(Pro) + 49 tRNA(Ser) + 65 tRNA(Thr) + 15 tRNA(Trp) + 50 tRNA(Val) + 64 tRNA(Asp) + 58 tRNA (Glu) + PAS_chr2-1_0307_peptide  (cytoplasm)